Pathway: Porphyrin metabolism - Bacillus sp. X1(2014)
KEGG pathway gst00860
Organism: Bacillus sp. X1(2014) (Prokaryotes > Bacteria > Bacilli > Bacillus)
The steps and any description are KEGG's general ones. This genome's genes are matched to them by orthology.
Class: Metabolism > Metabolism of cofactors and vitamins

[Heme biosynthesis, bacteria, glutamyl-tRNA => coproporphyrin III => heme (module M00926, complete in this genome)]
1) L-Glutamyl-tRNA(Glu) => (S)-4-Amino-5-oxopentanoate. L-Glutamyl-tRNA(Glu) + NADPH + H+ <=> (S)-4-Amino-5-oxopentanoate + tRNA(Glu) + NADP+ (R04109, EC 1.2.1.70). Catalysed by glutamyl-tRNA reductase: HW35_05240.
2) (S)-4-Amino-5-oxopentanoate => 5-Aminolevulinate. 5-Aminolevulinate <=> (S)-4-Amino-5-oxopentanoate (R02272, EC 5.4.3.8). Catalysed by glutamate-1-semialdehyde 2,1-aminomutase: HW35_05215, HW35_14285.
3) 5-Aminolevulinate => Porphobilinogen. 2 5-Aminolevulinate <=> Porphobilinogen + 2 H2O (R00036, EC 4.2.1.24). Catalysed by porphobilinogen synthase: HW35_05220.
4) Porphobilinogen => Hydroxymethylbilane. 4 Porphobilinogen + H2O <=> Hydroxymethylbilane + 4 Ammonia (R00084, EC 2.5.1.61). Catalysed by hydroxymethylbilane synthase: HW35_05230.
5) Hydroxymethylbilane => Uroporphyrinogen III. Hydroxymethylbilane <=> Uroporphyrinogen III + H2O (R03165, EC 4.2.1.75). Catalysed by uroporphyrinogen-III synthase: HW35_05225, HW35_01180.
6) Uroporphyrinogen III => Coproporphyrinogen III. Uroporphyrinogen III <=> Coproporphyrinogen III + 4 CO2 (R03197, EC 4.1.1.37). Catalysed by uroporphyrinogen decarboxylase: HW35_14975.
7) Coproporphyrinogen III => Coproporphyrin III. Coproporphyrinogen III + 3 Oxygen <=> Coproporphyrin III + 3 Hydrogen peroxide (R04178, EC 1.3.3.15). Catalysed by protoporphyrinogen/coproporphyrinogen III oxidase: HW35_14985.
8) Coproporphyrin III => Fe-coproporphyrin III. Fe-coproporphyrin III + 2 H+ <=> Coproporphyrin III + Fe2+ (R11329, EC 4.99.1.9). Catalysed by protoporphyrin/coproporphyrin ferrochelatase: HW35_14980.
9) Fe-coproporphyrin III => Heme. Fe-coproporphyrin III + 2 Hydrogen peroxide <=> Heme + 2 CO2 + 4 H2O (R11522, EC 1.3.98.5). Catalysed by hydrogen peroxide-dependent heme synthase: HW35_09400.

[Heme biosynthesis, plants and bacteria, glutamate => heme (module M00121, partly present)]
1) L-Glutamate => L-Glutamyl-tRNA(Glu). Reaction R05578. No gene is listed for this step.
2) L-Glutamyl-tRNA(Glu) => (S)-4-Amino-5-oxopentanoate. Reaction R04109 (HW35_05240), as in step 1 of module M00926.
3) (S)-4-Amino-5-oxopentanoate => 5-Aminolevulinate. Reaction R02272 (HW35_05215, HW35_14285), as in step 2 of module M00926.
4) 5-Aminolevulinate => Porphobilinogen. Reaction R00036 (HW35_05220), as in step 3 of module M00926.
5) Porphobilinogen => Hydroxymethylbilane. Reaction R00084 (HW35_05230), as in step 4 of module M00926.
6) Hydroxymethylbilane => Uroporphyrinogen III. Reaction R03165 (HW35_05225, HW35_01180), as in step 5 of module M00926.
7) Uroporphyrinogen III => Coproporphyrinogen III. Reaction R03197 (HW35_14975), as in step 6 of module M00926.
8) Coproporphyrinogen III => Protoporphyrinogen IX. Coproporphyrinogen III + 2 S-Adenosyl-L-methionine <=> Protoporphyrinogen IX + 2 CO2 + 2 L-Methionine + 2 5'-Deoxyadenosine (R06895, EC 1.3.98.3). Catalysed by oxygen-independent coproporphyrinogen III oxidase: HW35_14855, HW35_04555.
9) Protoporphyrinogen IX => Protoporphyrin. Protoporphyrinogen IX + 3 Oxygen <=> Protoporphyrin + 3 Hydrogen peroxide (R03222, EC 1.3.3.4). Catalysed by protoporphyrinogen/coproporphyrinogen III oxidase: HW35_14985.
10) Protoporphyrin => Heme. Protoporphyrin + Fe2+ <=> Heme + 2 H+ (R00310, EC 4.98.1.1). Catalysed by protoporphyrin/coproporphyrin ferrochelatase: HW35_14980.

[Cobalamin biosynthesis, cobyrinate a,c-diamide => cobalamin (module M00122, partly present)]
1) Cob(II)yrinate a,c diamide => Adenosyl cobyrinate a,c diamide. 2 ATP + 2 Cob(II)yrinate a,c diamide + [Reduced NADPH---hemoprotein reductase] <=> 2 Triphosphate + 2 Adenosyl cobyrinate a,c diamide + [Oxidized NADPH---hemoprotein reductase] (R12184, EC 2.5.1.17). Catalysed by cob(I)alamin adenosyltransferase: HW35_00135, HW35_14315.
2) Adenosyl cobyrinate a,c diamide => Adenosyl cobyrinate hexaamide. Reaction R05225. No gene is listed for this step.
3) Adenosyl cobyrinate hexaamide => Adenosyl cobinamide. ATP + Adenosyl cobyrinate hexaamide + (R)-1-Aminopropan-2-ol <=> ADP + Orthophosphate + Adenosyl cobinamide (R07302, EC 6.3.1.10). Catalysed by adenosylcobinamide-phosphate synthase: HW35_00100.
4) Adenosyl cobinamide => Adenosyl cobinamide phosphate. Adenosyl cobinamide + ATP <=> Adenosyl cobinamide phosphate + ADP (R05221, EC 2.7.1.156). Catalysed by adenosylcobinamide kinase / adenosylcobinamide-phosphate guanylyltransferase: HW35_00110. Alternatively: Adenosyl cobinamide + GTP <=> Adenosyl cobinamide phosphate + GDP (R06558, EC 2.7.1.156). Catalysed by adenosylcobinamide kinase / adenosylcobinamide-phosphate guanylyltransferase: HW35_00110.
* Alternative to steps 3-4: Adenosyl cobyrinate hexaamide => Adenosyl cobinamide phosphate. Adenosyl cobyrinate hexaamide + D-1-Aminopropan-2-ol O-phosphate + ATP <=> Adenosyl cobinamide phosphate + ADP + Orthophosphate (R06529, EC 6.3.1.10). Catalysed by adenosylcobinamide-phosphate synthase: HW35_00100.
5) Adenosyl cobinamide phosphate => Adenosine-GDP-cobinamide. Adenosyl cobinamide phosphate + GTP <=> Adenosine-GDP-cobinamide + Diphosphate (R05222, EC 2.7.7.62). Catalysed by adenosylcobinamide kinase / adenosylcobinamide-phosphate guanylyltransferase: HW35_00110.
6) New starting compound: Dimethylbenzimidazole => N1-(5-Phospho-alpha-D-ribosyl)-5,6-dimethylbenzimidazole. Reaction R04148. No gene is listed for this step.
7) N1-(5-Phospho-alpha-D-ribosyl)-5,6-dimethylbenzimidazole => alpha-Ribazole. N1-(5-Phospho-alpha-D-ribosyl)-5,6-dimethylbenzimidazole + H2O <=> alpha-Ribazole + Orthophosphate (R04594, EC 3.1.3.73). Catalysed by alpha-ribazole phosphatase: HW35_00125.
8) Adenosine-GDP-cobinamide + alpha-Ribazole => Cobamide coenzyme. Cobamide coenzyme + GMP <=> Adenosine-GDP-cobinamide + alpha-Ribazole (R05223, EC 2.7.8.26). Catalysed by adenosylcobinamide-GDP ribazoletransferase: HW35_00120.

[Siroheme biosynthesis, glutamyl-tRNA => siroheme (module M00846, partly present)]
1) L-Glutamyl-tRNA(Glu) => (S)-4-Amino-5-oxopentanoate. Reaction R04109 (HW35_05240), as in step 1 of module M00926.
2) (S)-4-Amino-5-oxopentanoate => 5-Aminolevulinate. Reaction R02272 (HW35_05215, HW35_14285), as in step 2 of module M00926.
3) 5-Aminolevulinate => Porphobilinogen. Reaction R00036 (HW35_05220), as in step 3 of module M00926.
4) Porphobilinogen => Hydroxymethylbilane. Reaction R00084 (HW35_05230), as in step 4 of module M00926.
5) Hydroxymethylbilane => Uroporphyrinogen III. Reaction R03165 (HW35_05225, HW35_01180), as in step 5 of module M00926.
6) Uroporphyrinogen III => Precorrin 2. Reaction R03194. No gene is listed for this step.
7) Precorrin 2 => Sirohydrochlorin. Precorrin 2 + NAD+ <=> Sirohydrochlorin + NADH + H+ (R03947, EC 1.3.1.76). Catalysed by precorrin-2 dehydrogenase: HW35_11800.
8) Sirohydrochlorin => Siroheme. Siroheme + 2 H+ <=> Fe2+ + Sirohydrochlorin (R02864, EC 4.99.1.4). Catalysed by sirohydrochlorin ferrochelatase: HW35_17500.

[Further reactions]
* Fe-coproporphyrin III => Heme. Fe-coproporphyrin III + 2 S-Adenosyl-L-methionine <=> Heme + 2 CO2 + 2 5'-Deoxyadenosine + 2 L-Methionine (R12002, EC 1.3.98.6). Catalysed by AdoMet-dependent heme synthase: HW35_15190.
* Cob(I)yrinate a,c diamide => Adenosyl cobyrinate a,c diamide. Cob(I)yrinate a,c diamide + ATP <=> Adenosyl cobyrinate a,c diamide + Triphosphate (R05220, EC 2.5.1.17). Catalysed by cob(I)alamin adenosyltransferase: HW35_00135, HW35_14315.
* Uroporphyrinogen I => Coproporphyrinogen I. Uroporphyrinogen I <=> Coproporphyrinogen I + 4 CO2 (R04972, EC 4.1.1.37). Catalysed by uroporphyrinogen decarboxylase: HW35_14975.
* Heme => Heme O. Heme + H2O + trans,trans-Farnesyl diphosphate <=> Heme O + Diphosphate (R07411, EC 2.5.1.141). Catalysed by heme o synthase: HW35_11930, HW35_16090.
* Heme => 5-Oxo-delta-bilirubin + Fe2+. Heme + 5 Reduced acceptor + 4 Oxygen <=> 5-Oxo-delta-bilirubin + Fe2+ + Formaldehyde + 5 Acceptor + 4 H2O (R10468, EC 1.14.99.48). Catalysed by heme oxygenase (staphylobilin-producing): HW35_12025.
* Cob(I)alamin => Cobamide coenzyme. ATP + Cob(I)alamin <=> Triphosphate + Cobamide coenzyme (R01492, EC 2.5.1.17). Catalysed by cob(I)alamin adenosyltransferase: HW35_00135, HW35_14315.
* L-Threonine O-3-phosphate => D-1-Aminopropan-2-ol O-phosphate. L-Threonine O-3-phosphate <=> D-1-Aminopropan-2-ol O-phosphate + CO2 (R06530, EC 4.1.1.81). Catalysed by threonine-phosphate decarboxylase: HW35_00105.
* Cobinamide => Adenosyl cobinamide. ATP + Cobinamide <=> Triphosphate + Adenosyl cobinamide (R07268, EC 2.5.1.17). Catalysed by cob(I)alamin adenosyltransferase: HW35_00135, HW35_14315.

[Modules complete in this genome]
* Heme biosynthesis, bacteria, glutamyl-tRNA => coproporphyrin III => heme (M00926)
